A KEGG organism pathway
Organism: Aliarcobacter faecis (Prokaryotes > Bacteria > Campylobacterota > Aliarcobacter) (part 1 of 6)
Derived from the reference map by orthology, which does not show that the pathway is active here.

[Reaction sequence 1]
Step 1: Acetyl-[acyl-carrier protein] + Malonyl-[acyl-carrier protein] <=> Acetoacetyl-[acp]. Acetyl-[acyl-carrier protein] + Malonyl-[acyl-carrier protein] <=> Acetoacetyl-[acp] + CO2 + Acyl-carrier protein (R04355, EC 2.3.1.179). Catalysed by 3-oxoacyl-[acyl-carrier-protein] synthase II: fabF (AFAEC_0253).
Step 2: Acetoacetyl-[acp] <=> (3R)-3-Hydroxybutanoyl-[acyl-carrier protein]. (3R)-3-Hydroxybutanoyl-[acyl-carrier protein] + NADP+ <=> Acetoacetyl-[acp] + NADPH + H+ (R04533, EC 1.1.1.100). Catalysed by 3-oxoacyl-[acyl-carrier protein] reductase: AFAEC_0078, fabG (AFAEC_0255).
Step 3: (3R)-3-Hydroxybutanoyl-[acyl-carrier protein] <=> But-2-enoyl-[acyl-carrier protein]. (3R)-3-Hydroxybutanoyl-[acyl-carrier protein] <=> But-2-enoyl-[acyl-carrier protein] + H2O (R04428, EC 4.2.1.59). Catalysed by 3-hydroxyacyl-[acyl-carrier-protein] dehydratase: fabZ (AFAEC_0131).
Step 4: But-2-enoyl-[acyl-carrier protein] <=> Butyryl-[acp]. Butyryl-[acp] + NAD+ <=> But-2-enoyl-[acyl-carrier protein] + NADH + H+ (R04429, EC 1.3.1.9). Catalysed by enoyl-[acyl-carrier protein] reductase I: fabI (AFAEC_0210). Alternatively: Butyryl-[acp] + NADP+ <=> But-2-enoyl-[acyl-carrier protein] + NADPH + H+ (R04430, EC 1.3.1.10). Catalysed by enoyl-[acyl-carrier protein] reductase I: fabI.
Step 5: Butyryl-[acp] + Malonyl-[acyl-carrier protein] <=> 3-Oxohexanoyl-[acp]. Butyryl-[acp] + Malonyl-[acyl-carrier protein] <=> 3-Oxohexanoyl-[acp] + CO2 + Acyl-carrier protein (R04952, EC 2.3.1.179). Catalysed by 3-oxoacyl-[acyl-carrier-protein] synthase II: fabF.
Step 6: 3-Oxohexanoyl-[acp] <=> (3R)-3-Hydroxyhexanoyl-[acyl-carrier protein]. (3R)-3-Hydroxyhexanoyl-[acyl-carrier protein] + NADP+ <=> 3-Oxohexanoyl-[acp] + NADPH + H+ (R04953, EC 1.1.1.100). Catalysed by 3-oxoacyl-[acyl-carrier protein] reductase: AFAEC_0078, fabG.
Step 7: (3R)-3-Hydroxyhexanoyl-[acyl-carrier protein] <=> trans-Hex-2-enoyl-[acp]. (3R)-3-Hydroxyhexanoyl-[acyl-carrier protein] <=> trans-Hex-2-enoyl-[acp] + H2O (R04954, EC 4.2.1.59). Catalysed by 3-hydroxyacyl-[acyl-carrier-protein] dehydratase: fabZ.
Step 8: trans-Hex-2-enoyl-[acp] <=> Hexanoyl-[acp]. Hexanoyl-[acp] + NAD+ <=> trans-Hex-2-enoyl-[acp] + NADH + H+ (R04955, EC 1.3.1.9). Catalysed by enoyl-[acyl-carrier protein] reductase I: fabI. Alternatively: Hexanoyl-[acp] + NADP+ <=> trans-Hex-2-enoyl-[acp] + NADPH + H+ (R04956, EC 1.3.1.10). Catalysed by enoyl-[acyl-carrier protein] reductase I: fabI.
Step 9: Hexanoyl-[acp] + Malonyl-[acyl-carrier protein] <=> 3-Oxooctanoyl-[acp]. Hexanoyl-[acp] + Malonyl-[acyl-carrier protein] <=> 3-Oxooctanoyl-[acp] + CO2 + Acyl-carrier protein (R04957, EC 2.3.1.179). Catalysed by 3-oxoacyl-[acyl-carrier-protein] synthase II: fabF.
Step 10: 3-Oxooctanoyl-[acp] <=> (3R)-3-Hydroxyoctanoyl-[acyl-carrier protein]. (3R)-3-Hydroxyoctanoyl-[acyl-carrier protein] + NADP+ <=> 3-Oxooctanoyl-[acp] + NADPH + H+ (R04536, EC 1.1.1.100). Catalysed by 3-oxoacyl-[acyl-carrier protein] reductase: AFAEC_0078, fabG.
Step 11: (3R)-3-Hydroxyoctanoyl-[acyl-carrier protein] <=> trans-Oct-2-enoyl-[acp]. (3R)-3-Hydroxyoctanoyl-[acyl-carrier protein] <=> trans-Oct-2-enoyl-[acp] + H2O (R04537, EC 4.2.1.59). Catalysed by 3-hydroxyacyl-[acyl-carrier-protein] dehydratase: fabZ.
Step 12: trans-Oct-2-enoyl-[acp] <=> Octanoyl-[acp]. Octanoyl-[acp] + NAD+ <=> trans-Oct-2-enoyl-[acp] + NADH + H+ (R04958, EC 1.3.1.9). Catalysed by enoyl-[acyl-carrier protein] reductase I: fabI. Alternatively: Octanoyl-[acp] + NADP+ <=> trans-Oct-2-enoyl-[acp] + NADPH + H+ (R04959, EC 1.3.1.10). Catalysed by enoyl-[acyl-carrier protein] reductase I: fabI.
Step 13: Octanoyl-[acp] + Malonyl-[acyl-carrier protein] <=> 3-Oxodecanoyl-[acp]. Octanoyl-[acp] + Malonyl-[acyl-carrier protein] <=> 3-Oxodecanoyl-[acp] + CO2 + Acyl-carrier protein (R04960, EC 2.3.1.179). Catalysed by 3-oxoacyl-[acyl-carrier-protein] synthase II: fabF.
Step 14: 3-Oxodecanoyl-[acp] <=> (3R)-3-Hydroxydecanoyl-[acyl-carrier protein]. (3R)-3-Hydroxydecanoyl-[acyl-carrier protein] + NADP+ <=> 3-Oxodecanoyl-[acp] + NADPH (R04534, EC 1.1.1.100). Catalysed by 3-oxoacyl-[acyl-carrier protein] reductase: AFAEC_0078, fabG.
Step 15: (3R)-3-Hydroxydecanoyl-[acyl-carrier protein] <=> trans-Dec-2-enoyl-[acp]. (3R)-3-Hydroxydecanoyl-[acyl-carrier protein] <=> trans-Dec-2-enoyl-[acp] + H2O (R04535, EC 4.2.1.59). Catalysed by 3-hydroxyacyl-[acyl-carrier-protein] dehydratase: fabZ.
Step 16: trans-Dec-2-enoyl-[acp] <=> Decanoyl-[acp]. Decanoyl-[acp] + NAD+ <=> trans-Dec-2-enoyl-[acp] + NADH + H+ (R04961, EC 1.3.1.9). Catalysed by enoyl-[acyl-carrier protein] reductase I: fabI. Alternatively: Decanoyl-[acp] + NADP+ <=> trans-Dec-2-enoyl-[acp] + NADPH + H+ (R04962, EC 1.3.1.10). Catalysed by enoyl-[acyl-carrier protein] reductase I: fabI.
Step 17: Decanoyl-[acp] + Malonyl-[acyl-carrier protein] <=> 3-Oxododecanoyl-[acp]. Decanoyl-[acp] + Malonyl-[acyl-carrier protein] <=> 3-Oxododecanoyl-[acp] + CO2 + Acyl-carrier protein (R04963, EC 2.3.1.179). Catalysed by 3-oxoacyl-[acyl-carrier-protein] synthase II: fabF.
Step 18: 3-Oxododecanoyl-[acp] <=> (3R)-3-Hydroxydodecanoyl-[acyl-carrier protein]. (3R)-3-Hydroxydodecanoyl-[acyl-carrier protein] + NADP+ <=> 3-Oxododecanoyl-[acp] + NADPH + H+ (R04964, EC 1.1.1.100). Catalysed by 3-oxoacyl-[acyl-carrier protein] reductase: AFAEC_0078, fabG.
Step 19: (3R)-3-Hydroxydodecanoyl-[acyl-carrier protein] <=> trans-Dodec-2-enoyl-[acp]. (3R)-3-Hydroxydodecanoyl-[acyl-carrier protein] <=> trans-Dodec-2-enoyl-[acp] + H2O (R04965, EC 4.2.1.59). Catalysed by 3-hydroxyacyl-[acyl-carrier-protein] dehydratase: fabZ.
Step 20: trans-Dodec-2-enoyl-[acp] <=> Dodecanoyl-[acyl-carrier protein]. Dodecanoyl-[acyl-carrier protein] + NAD+ <=> trans-Dodec-2-enoyl-[acp] + NADH + H+ (R04724, EC 1.3.1.9). Catalysed by enoyl-[acyl-carrier protein] reductase I: fabI. Alternatively: Dodecanoyl-[acyl-carrier protein] + NADP+ <=> trans-Dodec-2-enoyl-[acp] + NADPH + H+ (R04725, EC 1.3.1.10). Catalysed by enoyl-[acyl-carrier protein] reductase I: fabI.
Step 21: Dodecanoyl-[acyl-carrier protein] + Malonyl-[acyl-carrier protein] <=> 3-Oxotetradecanoyl-[acp]. Dodecanoyl-[acyl-carrier protein] + Malonyl-[acyl-carrier protein] <=> 3-Oxotetradecanoyl-[acp] + CO2 + Acyl-carrier protein (R04726, EC 2.3.1.179). Catalysed by 3-oxoacyl-[acyl-carrier-protein] synthase II: fabF.
Step 22: 3-Oxotetradecanoyl-[acp] <=> (3R)-3-Hydroxytetradecanoyl-[acyl-carrier protein]. (3R)-3-Hydroxytetradecanoyl-[acyl-carrier protein] + NADP+ <=> 3-Oxotetradecanoyl-[acp] + NADPH + H+ (R04566, EC 1.1.1.100). Catalysed by 3-oxoacyl-[acyl-carrier protein] reductase: AFAEC_0078, fabG.
Step 23: (3R)-3-Hydroxytetradecanoyl-[acyl-carrier protein] <=> trans-Tetradec-2-enoyl-[acp]. (3R)-3-Hydroxytetradecanoyl-[acyl-carrier protein] <=> trans-Tetradec-2-enoyl-[acp] + H2O (R04568, EC 4.2.1.59). Catalysed by 3-hydroxyacyl-[acyl-carrier-protein] dehydratase: fabZ.
Step 24: trans-Tetradec-2-enoyl-[acp] <=> Tetradecanoyl-[acp]. Tetradecanoyl-[acp] + NAD+ <=> trans-Tetradec-2-enoyl-[acp] + NADH + H+ (R04966, EC 1.3.1.9). Catalysed by enoyl-[acyl-carrier protein] reductase I: fabI. Alternatively: Tetradecanoyl-[acp] + NADP+ <=> trans-Tetradec-2-enoyl-[acp] + NADPH + H+ (R04967, EC 1.3.1.10). Catalysed by enoyl-[acyl-carrier protein] reductase I: fabI.
Step 25: Tetradecanoyl-[acp] + Malonyl-[acyl-carrier protein] <=> 3-Oxohexadecanoyl-[acp]. Tetradecanoyl-[acp] + Malonyl-[acyl-carrier protein] <=> 3-Oxohexadecanoyl-[acp] + CO2 + Acyl-carrier protein (R04968, EC 2.3.1.179). Catalysed by 3-oxoacyl-[acyl-carrier-protein] synthase II: fabF.
Step 26: 3-Oxohexadecanoyl-[acp] <=> (3R)-3-Hydroxypalmitoyl-[acyl-carrier protein]. (3R)-3-Hydroxypalmitoyl-[acyl-carrier protein] + NADP+ <=> 3-Oxohexadecanoyl-[acp] + NADPH + H+ (R04543, EC 1.1.1.100). Catalysed by 3-oxoacyl-[acyl-carrier protein] reductase: AFAEC_0078, fabG.
Step 27: (3R)-3-Hydroxypalmitoyl-[acyl-carrier protein] <=> trans-Hexadec-2-enoyl-[acp]. (3R)-3-Hydroxypalmitoyl-[acyl-carrier protein] <=> trans-Hexadec-2-enoyl-[acp] + H2O (R04544, EC 4.2.1.59). Catalysed by 3-hydroxyacyl-[acyl-carrier-protein] dehydratase: fabZ.
Step 28: trans-Hexadec-2-enoyl-[acp] <=> Hexadecanoyl-[acp]. Hexadecanoyl-[acp] + NAD+ <=> trans-Hexadec-2-enoyl-[acp] + NADH + H+ (R04969, EC 1.3.1.9). Catalysed by enoyl-[acyl-carrier protein] reductase I: fabI. Alternatively: Hexadecanoyl-[acp] + NADP+ <=> trans-Hexadec-2-enoyl-[acp] + NADPH + H+ (R04970, EC 1.3.1.10). Catalysed by enoyl-[acyl-carrier protein] reductase I: fabI.

[Reaction sequence 2]
Step 1: Catechol <=> 2-Hydroxymuconate semialdehyde. Catechol + Oxygen <=> 2-Hydroxymuconate semialdehyde (R00816, EC 1.13.11.2). Catalysed by catechol 2,3-dioxygenase: dmpB (AFAEC_1849).
Step 2: 2-Hydroxymuconate semialdehyde <=> 2-Hydroxymuconate. 2-Hydroxymuconate semialdehyde + NAD+ + H2O <=> 2-Hydroxymuconate + NADH + H+ (R02762, EC 1.2.1.85). Catalysed by aminomuconate-semialdehyde/2-hydroxymuconate-6-semialdehyde dehydrogenase: dmpC (AFAEC_1847).
Step 3: 2-Hydroxymuconate <=> gamma-Oxalocrotonate (R03966, EC 5.3.2.6). Catalysed by 4-oxalocrotonate tautomerase: AFAEC_1448, dmpI (AFAEC_1842).
Step 4: gamma-Oxalocrotonate <=> 2-Hydroxy-2,4-pentadienoate. gamma-Oxalocrotonate <=> 2-Hydroxy-2,4-pentadienoate + CO2 (R02602, EC 4.1.1.77). Catalysed by 2-oxo-3-hexenedioate decarboxylase: dmpH (AFAEC_1843).
- Alternative to steps 2-4: 2-Hydroxymuconate semialdehyde <=> 2-Hydroxy-2,4-pentadienoate. 2-Hydroxy-2,4-pentadienoate + Formate <=> 2-Hydroxymuconate semialdehyde + H2O (R02604, EC 3.7.1.9). Catalysed by 2-hydroxymuconate-semialdehyde hydrolase: bphD (AFAEC_1841).
Step 5: 2-Hydroxy-2,4-pentadienoate <=> 4-Hydroxy-2-oxopentanoate. 2-Hydroxy-2,4-pentadienoate + H2O <=> 4-Hydroxy-2-oxopentanoate (R02601, EC 4.2.1.80). Catalysed by 2-oxopent-4-enoate/cis-2-oxohex-4-enoate hydratase: dmpE (AFAEC_1846).
Step 6: 4-Hydroxy-2-oxopentanoate <=> Pyruvate + Acetaldehyde. Acetaldehyde + Pyruvate <=> 4-Hydroxy-2-oxopentanoate (R00750, EC 4.1.3.39). Catalysed by 4-hydroxy 2-oxovalerate aldolase: AFAEC_0814; 4-hydroxy-2-oxovalerate/4-hydroxy-2-oxohexanoate aldolase: dmpG (AFAEC_1844).
Step 7: Acetaldehyde <=> Acetyl-CoA. Acetaldehyde + CoA + NAD+ <=> Acetyl-CoA + NADH + H+ (R00228, EC 1.2.1.10). Catalysed by acetaldehyde/propanal dehydrogenase: dmpF (AFAEC_1845).
Step 8: New starting compound: 4-Methylcatechol <=> 2-Hydroxy-5-methyl-cis,cis-muconic semialdehyde. 4-Methylcatechol + Oxygen <=> 2-Hydroxy-5-methyl-cis,cis-muconic semialdehyde (R05295, EC 1.13.11.2). Catalysed by catechol 2,3-dioxygenase: dmpB.
Step 9: 2-Hydroxy-5-methyl-cis,cis-muconic semialdehyde <=> 2-Hydroxy-5-methyl-cis,cis-muconate. 2-Hydroxy-5-methyl-cis,cis-muconic semialdehyde + NAD+ + H2O <=> 2-Hydroxy-5-methyl-cis,cis-muconate + NADH + H+ (R05353, EC 1.2.1.85). Catalysed by aminomuconate-semialdehyde/2-hydroxymuconate-6-semialdehyde dehydrogenase: dmpC.
Step 10: 2-Hydroxy-5-methyl-cis,cis-muconate <=> 2-Oxo-5-methyl-cis-muconate (R05389, EC 5.3.2.6). Catalysed by 4-oxalocrotonate tautomerase: AFAEC_1448, dmpI.
Step 11: 2-Oxo-5-methyl-cis-muconate <=> 2-Hydroxy-cis-hex-2,4-dienoate. 2-Oxo-5-methyl-cis-muconate <=> 2-Hydroxy-cis-hex-2,4-dienoate + CO2 (R05374, EC 4.1.1.77). Catalysed by 2-oxo-3-hexenedioate decarboxylase: dmpH.
- Alternative to steps 9-11: 2-Hydroxy-5-methyl-cis,cis-muconic semialdehyde <=> 2-Hydroxy-cis-hex-2,4-dienoate. 2-Hydroxy-5-methyl-cis,cis-muconic semialdehyde + H2O <=> Formate + 2-Hydroxy-cis-hex-2,4-dienoate (R05865, EC 3.7.1.9). Catalysed by 2-hydroxymuconate-semialdehyde hydrolase: bphD.
Step 12: 2-Hydroxy-cis-hex-2,4-dienoate <=> 4-Hydroxy-2-oxohexanoic acid. 2-Hydroxy-cis-hex-2,4-dienoate + H2O <=> 4-Hydroxy-2-oxohexanoic acid (R05864, EC 4.2.1.132). Catalysed by 2-oxopent-4-enoate/cis-2-oxohex-4-enoate hydratase: dmpE.
Step 13: 4-Hydroxy-2-oxohexanoic acid <=> Pyruvate + Propanal. Propanal + Pyruvate <=> 4-Hydroxy-2-oxohexanoic acid (R05298, EC 4.1.3.43). Catalysed by 4-hydroxy-2-oxovalerate/4-hydroxy-2-oxohexanoate aldolase: dmpG.
Step 14: Propanal <=> Propanoyl-CoA. Propanal + NAD+ + CoA <=> Propanoyl-CoA + NADH + H+ (R09097, EC 1.2.1.87). Catalysed by acetaldehyde/propanal dehydrogenase: dmpF.

[Reaction sequence 3]
Step 1: Pyruvate <=> (S)-2-Acetolactate. (S)-2-Acetolactate + CO2 <=> 2 Pyruvate (R00226, EC 2.2.1.6). Catalysed by acetolactate synthase I/II/III large subunit: als (AFAEC_0039), ilvI (AFAEC_1278); acetolactate synthase I/III small subunit: ilvH (AFAEC_1277).
Step 2: (S)-2-Acetolactate <=> 3-Hydroxy-3-methyl-2-oxobutanoic acid (R05071, EC 1.1.1.86). Catalysed by ketol-acid reductoisomerase: ilvC (AFAEC_2037).
Step 3: 3-Hydroxy-3-methyl-2-oxobutanoic acid => (R)-2,3-Dihydroxy-3-methylbutanoate. (R)-2,3-Dihydroxy-3-methylbutanoate + NADP+ <=> 3-Hydroxy-3-methyl-2-oxobutanoic acid + NADPH + H+ (R04440, EC 1.1.1.86). Catalysed by ketol-acid reductoisomerase: ilvC.
- Alternative to steps 2-3: (S)-2-Acetolactate => (R)-2,3-Dihydroxy-3-methylbutanoate. (R)-2,3-Dihydroxy-3-methylbutanoate + NADP+ <=> (S)-2-Acetolactate + NADPH + H+ (R04439, EC 1.1.1.86). Catalysed by ketol-acid reductoisomerase: ilvC.
Step 4: (R)-2,3-Dihydroxy-3-methylbutanoate <=> 3-Methyl-2-oxobutanoic acid. (R)-2,3-Dihydroxy-3-methylbutanoate <=> 3-Methyl-2-oxobutanoic acid + H2O (R04441, EC 4.2.1.9). Catalysed by dihydroxy-acid dehydratase: ilvD (AFAEC_0183).
Step 5: 3-Methyl-2-oxobutanoic acid <=> L-Valine. L-Valine + 2-Oxoglutarate <=> 3-Methyl-2-oxobutanoic acid + L-Glutamate (R01214, EC 2.6.1.42). Catalysed by branched-chain amino acid aminotransferase: ilvE (AFAEC_2184).
Step 6: New starting compound: 2-Oxobutanoate <=> (S)-2-Aceto-2-hydroxybutanoate. Pyruvate + 2-Oxobutanoate <=> (S)-2-Aceto-2-hydroxybutanoate + CO2 (R08648, EC 2.2.1.6). Catalysed by acetolactate synthase I/II/III large subunit: als, ilvI; acetolactate synthase I/III small subunit: ilvH.
Step 7: (S)-2-Aceto-2-hydroxybutanoate <=> (R)-3-Hydroxy-3-methyl-2-oxopentanoate (R05069, EC 1.1.1.86). Catalysed by ketol-acid reductoisomerase: ilvC.
Step 8: (R)-3-Hydroxy-3-methyl-2-oxopentanoate => (R)-2,3-Dihydroxy-3-methylpentanoate. (R)-2,3-Dihydroxy-3-methylpentanoate + NADP+ <=> (R)-3-Hydroxy-3-methyl-2-oxopentanoate + NADPH + H+ (R05068, EC 1.1.1.86). Catalysed by ketol-acid reductoisomerase: ilvC.
Step 9: (R)-2,3-Dihydroxy-3-methylpentanoate <=> (S)-3-Methyl-2-oxopentanoic acid. (R)-2,3-Dihydroxy-3-methylpentanoate <=> (S)-3-Methyl-2-oxopentanoic acid + H2O (R05070, EC 4.2.1.9). Catalysed by dihydroxy-acid dehydratase: ilvD.
Step 10: (S)-3-Methyl-2-oxopentanoic acid <=> L-Isoleucine. L-Isoleucine + 2-Oxoglutarate <=> (S)-3-Methyl-2-oxopentanoic acid + L-Glutamate (R02199, EC 2.6.1.42). Catalysed by branched-chain amino acid aminotransferase: ilvE.

[Reaction sequence 4]
Step 1: 5-Phospho-alpha-D-ribose 1-diphosphate <=> 1-(5-Phospho-D-ribosyl)-ATP. 1-(5-Phospho-D-ribosyl)-ATP + Diphosphate <=> ATP + 5-Phospho-alpha-D-ribose 1-diphosphate (R01071, EC 2.4.2.17). Catalysed by ATP phosphoribosyltransferase: hisG(S) (AFAEC_1907).
Step 2: 1-(5-Phospho-D-ribosyl)-ATP <=> Phosphoribosyl-AMP. 1-(5-Phospho-D-ribosyl)-ATP + H2O <=> Phosphoribosyl-AMP + Diphosphate (R04035, EC 3.6.1.31). Catalysed by phosphoribosyl-AMP cyclohydrolase / phosphoribosyl-ATP pyrophosphohydrolase: hisIE (AFAEC_2186).
Step 3: Phosphoribosyl-AMP <=> 5-(5-Phospho-D-ribosylaminoformimino)-1-(5-phosphoribosyl)-imidazole-4-carboxamide. Phosphoribosyl-AMP + H2O <=> 5-(5-Phospho-D-ribosylaminoformimino)-1-(5-phosphoribosyl)-imidazole-4-carboxamide (R04037, EC 3.5.4.19). Catalysed by phosphoribosyl-AMP cyclohydrolase / phosphoribosyl-ATP pyrophosphohydrolase: hisIE.
Step 4: 5-(5-Phospho-D-ribosylaminoformimino)-1-(5-phosphoribosyl)-imidazole-4-carboxamide <=> N-(5'-Phospho-D-1'-ribulosylformimino)-5-amino-1-(5''-phospho-D-ribosyl)-4-imidazolecarboxamide (R04640, EC 5.3.1.16). Catalysed by phosphoribosylformimino-5-aminoimidazole carboxamide ribotide isomerase: hisA (AFAEC_0628).
Step 5: N-(5'-Phospho-D-1'-ribulosylformimino)-5-amino-1-(5''-phospho-D-ribosyl)-4-imidazolecarboxamide <=> D-erythro-1-(Imidazol-4-yl)glycerol 3-phosphate. N-(5'-Phospho-D-1'-ribulosylformimino)-5-amino-1-(5''-phospho-D-ribosyl)-4-imidazolecarboxamide + L-Glutamine <=> D-erythro-1-(Imidazol-4-yl)glycerol 3-phosphate + 1-(5'-Phosphoribosyl)-5-amino-4-imidazolecarboxamide + L-Glutamate (R04558, EC 4.3.2.10). Catalysed by imidazole glycerol-phosphate synthase subunit HisF: hisF (AFAEC_2206); imidazole glycerol-phosphate synthase subunit HisH: hisH (AFAEC_0629).
Step 6: D-erythro-1-(Imidazol-4-yl)glycerol 3-phosphate <=> 3-(Imidazol-4-yl)-2-oxopropyl phosphate. D-erythro-1-(Imidazol-4-yl)glycerol 3-phosphate <=> 3-(Imidazol-4-yl)-2-oxopropyl phosphate + H2O (R03457, EC 4.2.1.19). Catalysed by imidazoleglycerol-phosphate dehydratase: hisB (AFAEC_1390).
Step 7: 3-(Imidazol-4-yl)-2-oxopropyl phosphate <=> L-Histidinol phosphate. L-Histidinol phosphate + 2-Oxoglutarate <=> 3-(Imidazol-4-yl)-2-oxopropyl phosphate + L-Glutamate (R03243, EC 2.6.1.9). Catalysed by histidinol-phosphate aminotransferase: hisC (AFAEC_0213).
Step 8: L-Histidinol phosphate <=> L-Histidinol. L-Histidinol phosphate + H2O <=> L-Histidinol + Orthophosphate (R03013, EC 3.1.3.15). Catalysed by histidinol-phosphatase (PHP family): hisJ (AFAEC_0310).
Step 9: L-Histidinol <=> L-Histidinal. L-Histidinol + NAD+ <=> L-Histidinal + NADH + H+ (R03012, EC 1.1.1.23). Catalysed by histidinol dehydrogenase: hisD (AFAEC_1833).
Step 10: L-Histidinal <=> L-Histidine. L-Histidinal + H2O + NAD+ <=> L-Histidine + NADH + H+ (R01163, EC 1.1.1.23). Catalysed by histidinol dehydrogenase: hisD.

[Reaction sequence 5 (genes listed for only part of it)]
Step 1: L-Aspartate <=> 4-Phospho-L-aspartate. ATP + L-Aspartate <=> ADP + 4-Phospho-L-aspartate (R00480, EC 2.7.2.4). Catalysed by aspartate kinase: lysC (AFAEC_1146).
Step 2: 4-Phospho-L-aspartate <=> L-Aspartate 4-semialdehyde. L-Aspartate 4-semialdehyde + Orthophosphate + NADP+ <=> 4-Phospho-L-aspartate + NADPH + H+ (R02291, EC 1.2.1.11). Catalysed by aspartate-semialdehyde dehydrogenase: asd (AFAEC_0493).
Step 3: L-Aspartate 4-semialdehyde <=> L-Homoserine. L-Homoserine + NAD+ <=> L-Aspartate 4-semialdehyde + NADH + H+ (R01773, EC 1.1.1.3). Catalysed by homoserine dehydrogenase: hom (AFAEC_2154). Alternatively: L-Homoserine + NADP+ <=> L-Aspartate 4-semialdehyde + NADPH + H+ (R01775, EC 1.1.1.3). Catalysed by homoserine dehydrogenase: hom.
Step 4: L-Homoserine <=> O-Succinyl-L-homoserine. Succinyl-CoA + L-Homoserine <=> CoA + O-Succinyl-L-homoserine (R01777, EC 2.3.1.46). Catalysed by homoserine O-acetyltransferase/O-succinyltransferase: metX (AFAEC_1051).
Step 5: O-Succinyl-L-homoserine <=> L-Cystathionine. O-Succinyl-L-homoserine + L-Cysteine <=> L-Cystathionine + Succinate (R03260, EC 2.5.1.48). Catalysed by cystathionine gamma-synthase: AFAEC_1746.
Step 6: From the product of step 3: L-Homoserine <=> O-Phospho-L-homoserine. ATP + L-Homoserine <=> ADP + O-Phospho-L-homoserine (R01771, EC 2.7.1.39). Catalysed by homoserine kinase: thrB (AFAEC_2018).
Step 7: O-Phospho-L-homoserine <=> L-Cystathionine. Reaction R13363. No gene is listed for this step.
Step 8: L-Cystathionine <=> L-Homocysteine. L-Cystathionine + H2O <=> L-Homocysteine + Ammonia + Pyruvate (R01286, EC 4.4.1.13). Catalysed by cysteine-S-conjugate beta-lyase: metC (AFAEC_1745); cysteine-S-conjugate beta-lyase: AFAEC_1476.
Step 9: L-Homocysteine <=> L-Methionine. 5-Methyltetrahydrofolate + L-Homocysteine <=> Tetrahydrofolate + L-Methionine (R00946, EC 2.1.1.13). Catalysed by 5-methyltetrahydrofolate--homocysteine methyltransferase: metH (AFAEC_2181). Alternatively: 5-Methyltetrahydropteroyltri-L-glutamate + L-Homocysteine <=> Tetrahydropteroyltri-L-glutamate + L-Methionine (R04405, EC 2.1.1.14). Catalysed by 5-methyltetrahydropteroyltriglutamate--homocysteine methyltransferase: metE (AFAEC_0279).

[Reaction sequence 6]
Step 1: L-Glutamate <=> L-Glutamyl-tRNA(Glu). tRNA(Glu) + L-Glutamate + ATP <=> L-Glutamyl-tRNA(Glu) + Diphosphate + AMP (R05578, EC 6.1.1.17). Catalysed by glutamyl-tRNA synthetase: gltX1 (AFAEC_1191), gltX2 (AFAEC_2202).
Step 2: L-Glutamyl-tRNA(Glu) <=> (S)-4-Amino-5-oxopentanoate. L-Glutamyl-tRNA(Glu) + NADPH + H+ <=> (S)-4-Amino-5-oxopentanoate + tRNA(Glu) + NADP+ (R04109, EC 1.2.1.70). Catalysed by glutamyl-tRNA reductase: hemA (AFAEC_1830).
Step 3: (S)-4-Amino-5-oxopentanoate <=> 5-Aminolevulinate. 5-Aminolevulinate <=> (S)-4-Amino-5-oxopentanoate (R02272, EC 5.4.3.8). Catalysed by glutamate-1-semialdehyde 2,1-aminomutase: hemL (AFAEC_0945).
Step 4: 5-Aminolevulinate <=> Porphobilinogen. 2 5-Aminolevulinate <=> Porphobilinogen + 2 H2O (R00036, EC 4.2.1.24). Catalysed by porphobilinogen synthase: hemB (AFAEC_1269).
Step 5: Porphobilinogen <=> Hydroxymethylbilane. 4 Porphobilinogen + H2O <=> Hydroxymethylbilane + 4 Ammonia (R00084, EC 2.5.1.61). Catalysed by hydroxymethylbilane synthase: hemC (AFAEC_1954).
Step 6: Hydroxymethylbilane <=> Uroporphyrinogen III. Hydroxymethylbilane <=> Uroporphyrinogen III + H2O (R03165, EC 4.2.1.75). Catalysed by uroporphyrinogen-III synthase: hemD (AFAEC_1212).
Step 7: Uroporphyrinogen III <=> Coproporphyrinogen III. Uroporphyrinogen III <=> Coproporphyrinogen III + 4 CO2 (R03197, EC 4.1.1.37). Catalysed by uroporphyrinogen decarboxylase: hemE (AFAEC_0495).
Step 8: Coproporphyrinogen III <=> Protoporphyrinogen IX. Coproporphyrinogen III + 2 S-Adenosyl-L-methionine <=> Protoporphyrinogen IX + 2 CO2 + 2 L-Methionine + 2 5'-Deoxyadenosine (R06895, EC 1.3.98.3). Catalysed by oxygen-independent coproporphyrinogen III oxidase: hemN2 (AFAEC_1233).
Step 9: Protoporphyrinogen IX <=> Protoporphyrin. Protoporphyrinogen IX + 3 Acceptor <=> Protoporphyrin + 3 Reduced acceptor (R12605, EC 1.3.99.-). Catalysed by protoporphyrinogen IX oxidase: AFAEC_2212.
Step 10: Protoporphyrin <=> Heme. Protoporphyrin + Fe2+ <=> Heme + 2 H+ (R00310, EC 4.98.1.1). Catalysed by protoporphyrin/coproporphyrin ferrochelatase: hemH (AFAEC_0686).

[Reaction sequence 7]
Step 1: ADP <=> dADP. dADP + Thioredoxin disulfide + H2O <=> Thioredoxin + ADP (R02017, EC 1.17.4.1). Catalysed by ribonucleoside-diphosphate reductase alpha chain: nrdA (AFAEC_2237); ribonucleoside-diphosphate reductase beta chain: nrdB (AFAEC_2236).
Step 2: dADP <=> dATP. ATP + dADP <=> ADP + dATP (R01137, EC 2.7.4.6). Catalysed by nucleoside-diphosphate kinase: ndk (AFAEC_1963).
Step 3: New starting compound: GDP <=> dGDP. dGDP + Thioredoxin disulfide + H2O <=> GDP + Thioredoxin (R02019, EC 1.17.4.1). Catalysed by ribonucleoside-diphosphate reductase alpha chain: nrdA; ribonucleoside-diphosphate reductase beta chain: nrdB.
Step 4: dGDP <=> dGTP. ATP + dGDP <=> ADP + dGTP (R01857, EC 2.7.4.6). Catalysed by nucleoside-diphosphate kinase: ndk.
Step 5: New starting compound: CDP <=> dCDP. dCDP + Thioredoxin disulfide + H2O <=> Thioredoxin + CDP (R02024, EC 1.17.4.1). Catalysed by ribonucleoside-diphosphate reductase alpha chain: nrdA; ribonucleoside-diphosphate reductase beta chain: nrdB.
Step 6: dCDP <=> dCTP. ATP + dCDP <=> ADP + dCTP (R02326, EC 2.7.4.6). Catalysed by nucleoside-diphosphate kinase: ndk.
Step 7: New starting compound: UDP <=> dUDP. dUDP + Thioredoxin disulfide + H2O <=> Thioredoxin + UDP (R02018, EC 1.17.4.1). Catalysed by ribonucleoside-diphosphate reductase alpha chain: nrdA; ribonucleoside-diphosphate reductase beta chain: nrdB.
Step 8: dUDP <=> dUTP. ATP + dUDP <=> ADP + dUTP (R02331, EC 2.7.4.6). Catalysed by nucleoside-diphosphate kinase: ndk.

[Reaction sequence 8]
Step 1: Oxaloacetate <=> Phosphoenolpyruvate. ATP + Oxaloacetate <=> ADP + Phosphoenolpyruvate + CO2 (R00341, EC 4.1.1.49). Catalysed by phosphoenolpyruvate carboxykinase (ATP): pckA (AFAEC_1201).
Step 2: Phosphoenolpyruvate <=> 2-Phospho-D-glycerate. 2-Phospho-D-glycerate <=> Phosphoenolpyruvate + H2O (R00658, EC 4.2.1.11). Catalysed by enolase 1/2/3: eno (AFAEC_0088).
Step 3: 2-Phospho-D-glycerate <=> 3-Phospho-D-glycerate (R01518, EC 5.4.2.12). Catalysed by 2,3-bisphosphoglycerate-independent phosphoglycerate mutase: pgm (AFAEC_0314).
Step 4: 3-Phospho-D-glycerate <=> 3-Phospho-D-glyceroyl phosphate. ATP + 3-Phospho-D-glycerate <=> ADP + 3-Phospho-D-glyceroyl phosphate (R01512, EC 2.7.2.3). Catalysed by phosphoglycerate kinase: pgk (AFAEC_0208).
Step 5: 3-Phospho-D-glyceroyl phosphate <=> D-Glyceraldehyde 3-phosphate. D-Glyceraldehyde 3-phosphate + Orthophosphate + NAD+ <=> 3-Phospho-D-glyceroyl phosphate + NADH + H+ (R01061, EC 1.2.1.12). Catalysed by glyceraldehyde 3-phosphate dehydrogenase (phosphorylating): AFAEC_2118.
Step 6: D-Glyceraldehyde 3-phosphate <=> Glycerone phosphate (R01015, EC 5.3.1.1). Catalysed by triosephosphate isomerase (TIM): tpiA (AFAEC_0209).
Step 7: Glycerone phosphate + D-Glyceraldehyde 3-phosphate <=> D-Fructose 1,6-bisphosphate. D-Fructose 1,6-bisphosphate <=> Glycerone phosphate + D-Glyceraldehyde 3-phosphate (R01068, EC 4.1.2.13). Catalysed by fructose-bisphosphate aldolase, class II: fbaA (AFAEC_1862).
Step 8: D-Fructose 1,6-bisphosphate <=> D-Fructose 6-phosphate. D-Fructose 1,6-bisphosphate + H2O <=> D-Fructose 6-phosphate + Orthophosphate (R00762, EC 3.1.3.11). Catalysed by fructose-1,6-bisphosphatase I: fbp (AFAEC_1196).

[Reaction sequence 9]
Step 1: GTP <=> Formamidopyrimidine nucleoside triphosphate. GTP + H2O <=> Formamidopyrimidine nucleoside triphosphate (R00428, EC 3.5.4.16). Catalysed by GTP cyclohydrolase IA: folE (AFAEC_1736); GTP cyclohydrolase I: AFAEC_0354.
Step 2: Formamidopyrimidine nucleoside triphosphate <=> 2,5-Diaminopyrimidine nucleoside triphosphate. Formamidopyrimidine nucleoside triphosphate + H2O <=> 2,5-Diaminopyrimidine nucleoside triphosphate + Formate (R05046, EC 3.5.4.16). Catalysed by GTP cyclohydrolase IA: folE; GTP cyclohydrolase I: AFAEC_0354.
Step 3: 2,5-Diaminopyrimidine nucleoside triphosphate <=> 2,5-Diamino-6-(5'-triphosphoryl-3',4'-trihydroxy-2'-oxopentyl)-amino-4-oxopyrimidine (R05048, EC 3.5.4.16). Catalysed by GTP cyclohydrolase IA: folE; GTP cyclohydrolase I: AFAEC_0354.
Step 4: 2,5-Diamino-6-(5'-triphosphoryl-3',4'-trihydroxy-2'-oxopentyl)-amino-4-oxopyrimidine <=> 7,8-Dihydroneopterin 3'-triphosphate. 7,8-Dihydroneopterin 3'-triphosphate + H2O <=> 2,5-Diamino-6-(5'-triphosphoryl-3',4'-trihydroxy-2'-oxopentyl)-amino-4-oxopyrimidine (R04639, EC 3.5.4.16). Catalysed by GTP cyclohydrolase IA: folE; GTP cyclohydrolase I: AFAEC_0354.
Step 5: 7,8-Dihydroneopterin 3'-triphosphate <=> 6-Carboxy-5,6,7,8-tetrahydropterin. 7,8-Dihydroneopterin 3'-triphosphate + H2O <=> 6-Carboxy-5,6,7,8-tetrahydropterin + Acetaldehyde + Triphosphate (R09959, EC 4.1.2.50). Catalysed by 6-pyruvoyltetrahydropterin/6-carboxytetrahydropterin synthase: queD (AFAEC_0257), AFAEC_a0014.
Step 6: 6-Carboxy-5,6,7,8-tetrahydropterin <=> 7-Carboxy-7-carbaguanine. 6-Carboxy-5,6,7,8-tetrahydropterin <=> 7-Carboxy-7-carbaguanine + Ammonia (R10002, EC 4.3.99.3). Catalysed by 7-carboxy-7-deazaguanine synthase: queE (AFAEC_0256).
Step 7: 7-Carboxy-7-carbaguanine <=> 7-Cyano-7-carbaguanine. 2 ATP + Ammonia + 7-Carboxy-7-carbaguanine <=> 2 AMP + 2 Diphosphate + 7-Cyano-7-carbaguanine (R09978, EC 6.3.4.20). Catalysed by 7-cyano-7-deazaguanine synthase: queC (AFAEC_0258).

This pathway is Metabolic pathways - Aliarcobacter faecis.
KEGG pathway afc01100
Class: Pathway map
